One subsystem of AGORA2 Streptococcus agalactiae FSL S3 337, a genome-scale metabolic model of Streptococcus agalactiae FSL S3 337, version 2.01: 6 reactions and 6 genes.

1. 5-Hydroxy-L-Tryptophan Decarboxy-Lyase, EC 4.1.1.28
   5-hydroxy-L-tryptophan + H+ -> CO2 + Serotonin  (cytosol)
   Genes: WP_000019267.1 or SAG0037_RS113325
   MetaNetX MNXR95078

2. 5-Hydroxykynurenamine Decarboxy-Lyase, EC 4.1.1.28
   5-hydroxykynurenine + H+ -> 5-Hydroxykynurenamine + CO2  (cytosol)
   Genes: SAG0037_RS113325 or WP_000019267.1
   MetaNetX MNXR279

3. Acetyl Coenzyme A C-Acetyltransferase, EC 2.3.1.9
   2 Acetyl-CoA <-> Acetoacetyl-CoA + CoA  (cytosol)
   Genes: SAG0037_RS112965 or (SAG0037_RS112965 or WP_000796104.1)
   Rhea 21039; KEGG R00238; MetaNetX MNXR95194

4. 5-(2-Formylethyl)-4,6-dihydroxypicolinate: NADP+ Oxidoreductase
   5-(beta-Formylethyl)-4,6-dihydroxypicolinate + H2O + NADP+ <-> 5-(beta-Carboxyethyl)-4,6-dihydroxypicolinate + 2 H+ + NADPH  (cytosol)
   Genes: SAG0037_RS119530 or WP_000542446.1

5. 5-(2-Formylethyl)-4,6-dihydroxypicolinate: NAD+ Oxidoreductase
   5-(beta-Formylethyl)-4,6-dihydroxypicolinate + H2O + NAD+ <-> 5-(beta-Carboxyethyl)-4,6-dihydroxypicolinate + 2 H+ + NADH  (cytosol)
   Genes: SAG0037_RS119530 or WP_000542446.1

6. L-Tryptophan Decarboxy-Lyase, EC 4.1.1.28
   H+ + L-tryptophan -> CO2 + Tryptamine  (cytosol)
   Genes: WP_000019267.1 or SAG0037_RS113325
   Rhea 30342; KEGG R00685; MetaNetX MNXR101250

Subsystem: Tryptophan metabolism